# Degradation of aromatic compounds - Afipia carboxidovorans OM5 (Goettingen)
KEGG pathway ocg01220
Organism: Afipia carboxidovorans OM5 (Goettingen) (Prokaryotes > Bacteria > Alphaproteobacteria > Afipia)
Derived from the reference map by orthology, which does not show that the pathway is active here.
Class: Pathway map

Reactions
Catechol => 2-Hydroxymuconate semialdehyde. Catechol + Oxygen <=> 2-Hydroxymuconate semialdehyde (R00816, EC 1.13.11.2). Catalysed by catechol 2,3-dioxygenase: OCA5_c33120.
2-Hydroxymuconate <=> gamma-Oxalocrotonate (R03966, EC 5.3.2.6). Catalysed by 4-oxalocrotonate tautomerase: OCA5_c08920.
4-Methylcatechol => 2-Hydroxy-5-methyl-cis,cis-muconic semialdehyde. 4-Methylcatechol + Oxygen <=> 2-Hydroxy-5-methyl-cis,cis-muconic semialdehyde (R05295, EC 1.13.11.2). Catalysed by catechol 2,3-dioxygenase: OCA5_c33120.
2-Hydroxy-5-methyl-cis,cis-muconate <=> 2-Oxo-5-methyl-cis-muconate (R05389, EC 5.3.2.6). Catalysed by 4-oxalocrotonate tautomerase: OCA5_c08920.
2-Oxo-2,3-dihydrofuran-5-acetate => 3-Oxoadipate. 2-Oxo-2,3-dihydrofuran-5-acetate + H2O <=> 3-Oxoadipate (R02991, EC 3.1.1.24). Catalysed by 3-oxoadipate enol-lactonase: OCA5_c25060.
Toluene => Benzyl alcohol. Benzyl alcohol + 2 Oxidized ferredoxin + H2O <=> Toluene + Oxygen + 2 Reduced ferredoxin + 2 H+ (R02550, EC 1.14.15.26, 1.14.13.-). Catalysed by toluene monooxygenase electron transfer component: OCA5_c12870.
2-Carboxy-2,5-dihydro-5-oxofuran-2-acetate => 2-Oxo-2,3-dihydrofuran-5-acetate. 2-Carboxy-2,5-dihydro-5-oxofuran-2-acetate <=> 2-Oxo-2,3-dihydrofuran-5-acetate + CO2 (R03470, EC 4.1.1.44). Catalysed by 4-carboxymuconolactone decarboxylase: OCA5_c27490.
2,3-Dihydroxytoluene => 2-Hydroxy-6-keto-2,4-heptadienoate. 2,3-Dihydroxytoluene + Oxygen <=> 2-Hydroxy-6-keto-2,4-heptadienoate (R04089, EC 1.13.11.2). Catalysed by catechol 2,3-dioxygenase: OCA5_c33120.
Toluene => 3-Cresol. Toluene + Oxygen + NADPH + H+ <=> 3-Cresol + NADP+ + H2O (R03562, EC 1.14.13.-). Catalysed by toluene monooxygenase electron transfer component: OCA5_c12870.
Toluene => 4-Cresol. Toluene + NADH + H+ + Oxygen <=> 4-Cresol + NAD+ + H2O (R05666, EC 1.14.13.236). Catalysed by toluene monooxygenase electron transfer component: OCA5_c12870.
Phenol => 4-Hydroxybenzoate. 4-Hydroxybenzoate <=> Phenol + CO2 (R01238, EC 4.1.1.61). Catalysed by flavin prenyltransferase: OCA5_c19980.
3-Vinylcatechol => 2-Hydroxy-6-oxoocta-2,4,7-trienoate. 3-Vinylcatechol + Oxygen <=> 2-Hydroxy-6-oxoocta-2,4,7-trienoate (R05404, EC 1.13.11.2). Catalysed by catechol 2,3-dioxygenase: OCA5_c33120.
1-Hydroxymethylnaphthalene => 1-Naphthaldehyde. 1-Hydroxymethylnaphthalene + NAD+ <=> 1-Naphthaldehyde + NADH + H+ (R06917, EC 1.1.1.1). Catalysed by S-(hydroxymethyl)glutathione dehydrogenase / alcohol dehydrogenase: OCA5_c12230, adhI (OCA5_c22750); alcohol dehydrogenase, propanol-preferring: adh1 (OCA5_c12500), adh2 (OCA5_c16840).
(2-Naphthyl)methanol => 2-Naphthaldehyde. (2-Naphthyl)methanol + NAD+ <=> 2-Naphthaldehyde + NADH + H+ (R06927, EC 1.1.1.1). Catalysed by S-(hydroxymethyl)glutathione dehydrogenase / alcohol dehydrogenase: OCA5_c12230, adhI; alcohol dehydrogenase, propanol-preferring: adh1, adh2.
